2015_07_28_model (marichards/methanococcus): Coenzyme A Biosynthesis; Branched Chain Amino Acid Biosynthesis
Organism: an organism or community that the file does not name
5 reactions and 2 genes.

- NADP + 2_3-Dihydroxy-3-methylvalerate <=> H + NADPH + R-3-Hydroxy-3-methyl-2-oxopentanoate in the cytosol. (R)-2,3-Dihydroxy-3-methylpentanoate:NADP+ oxidoreductase (EC 1.1.1.86), encoded by mmp0654.
- 2-Aceto-2-hydroxybutanoate <=> R-3-Hydroxy-3-methyl-2-oxopentanoate in the cytosol. (S)-2-Aceto-2-hydroxybutanoate:NADP+ oxidoreductase (isomerizing) (EC 1.1.1.86, 5.4.99.3), encoded by mmp0654.
- H + NADPH + ALCTT <=> NADP + 2_3-Dihydroxy-isovalerate in the cytosol. 2,3-Dihydroxy-3-methylbutanoate:NADP+ oxidoreductase (isomerizing) (EC 1.1.1.86), encoded by mmp0654.
- NADP + 2_3-Dihydroxy-isovalerate <=> H + NADPH + 2-Oxo-3-hydroxyisovalerate in the cytosol. (R)-2,3-Dihydroxy-3-methylbutanoate:NADP+ oxidoreductase (EC 1.1.1.86), encoded by mmp0654.
- NADP + Pantoate <=> H + NADPH + 2-Dehydropantoate in the cytosol. (R)-Pantoate:NADP+ 2-oxidoreductase (EC 1.1.1.169), encoded by mmp0672 or mmp0654.

Genes: mmp0654, mmp0672